A KEGG organism pathway
Organism: Haemophilus influenzae CGSHiCZ412602 (Prokaryotes > Bacteria > other Gammaproteobacteria > Haemophilus)
Derived from the reference map by orthology, which does not show that the pathway is active here.

## Genes
  H733_0797: Endonuclease III [K10773; EC 3.2.2.-, 4.2.99.18]
  H733_0719: Uracil-DNA glycosylase, family 1 [K03648; EC 3.2.2.27]
  H733_1693: A/G-specific adenine glycosylase [K03575; EC 3.2.2.31]
  H733_1490: Formamidopyrimidine-DNA glycosylase [K10563; EC 3.2.2.23, 4.2.99.18]
  H733_0544: DNA-3-methyladenine glycosylase [K01246; EC 3.2.2.20]
  H733_0695: Exodeoxyribonuclease III [K01142; EC 3.1.11.2]
  H733_1590: DNA polymerase I [K02335; EC 2.7.7.7]
  recJ (H733_1241): Single-stranded-DNA-specific exonuclease RecJ [K07462; EC 3.1.-.-]
  H733_1353: DNA ligase [K01972; EC 6.5.1.2]

Name of this pathway: Base excision repair - Haemophilus influenzae CGSHiCZ412602
KEGG pathway hia03410
Class: Genetic Information Processing > Replication and repair
